Reactions with no subsystem in an organism or community that the file does not name (part 3 of 3)
Subsystem of scfa_id (SysBioChalmers/nomenclature-toolbox), a genome-scale metabolic model of an organism or community that the file does not name. It holds 356 reactions and 185 genes.

249. 3-Hydroxyoctodecanoyl-ACP:NADP+ oxidoreductase, EC 1.1.1.0
   H+ + NADPH + 3-Oxooctodecanoyl-ACP <=> NADP + 3-Hydroxyoctodecanoyl-ACP  (cytosol)
   Genes: kb|g.84.peg.1331 or kb|g.84.peg.302 or kb|g.84.peg.1899

250. Peptidoglycan subunit synthesis
   Peptidoglycan polymer (n-1 subunits) + Undecaprenyl-diphospho-N-acetylmuramoyl--N-acetylglucosamine-L-ala-D-glu-meso-2-6-diaminopimeloyl-D-ala-D-ala <=> Bactoprenyl diphosphate + Peptidoglycan polymer (n subunits)  (cytosol)
   Genes: kb|g.84.peg.627 or kb|g.84.peg.1053

251. isohexadecanoyl-lipoteichoic acid synthesis (n=24), unlinked, D-alanine substituted
   24 ATP + 24 D-Alanine + Isohexadecanoyllipoteichoic acid (n=24), linked, unsubstituted => 24 PPi + 24 AMP + Isohexadecanoyllipoteichoic acid (n=24), linked, D-alanine substituted  (cytosol)
   Genes: kb|g.84.peg.2160

252. 3-Phospho-D-glyceroyl phosphate phosphohydrolase, EC 3.6.1.7
   H2O + 1,3-Bisphospho-D-glycerate => 2 H+ + Phosphate + 3-Phosphoglycerate  (cytosol)
   Genes: kb|g.84.peg.594

253. NAD kinase (dTTP), EC 2.7.1.23
   TTP + NAD <=> NADP + dTDP  (cytosol)
   Genes: kb|g.84.peg.1616

254. cysteine synthase (Thiosulfate), EC 2.5.1.47, 2.5.1.49
   H2S2O3 + trdrd + O-Acetyl-L-serine => Acetate + trdox + Sulfite + L-Cysteine  (cytosol)
   Genes: kb|g.84.peg.261

255. myristoyl-lipoteichoic acid synthesis (n=24), linked, N-acetylglucosamine substituted, EC 2.7.8.-
   Myristoyllipoteichoic acid (n=24), linked, unsubstituted + 24 UDP-N-acetylglucosamine <=> 24 UDP + Myristoyllipoteichoic acid (n=24), linked, N-acetyl-D-glucosamine  (cytosol)
   Genes: kb|g.84.peg.299

256. Lysophospholipase L2 (2-acylglycerophosphoethanolamine, n-C14:1), EC 3.1.1.5
   H2O + 2-Acyl-sn-glycero-3-phosphoethanolamine tetradec-7-enoyl => H+ + Glycerophosphoethanolamine + tetradecenoate  (cytosol)
   Genes: kb|g.84.peg.1815

257. Undecaprenyl-diphospho-N-acetylmuramoyl-(N-acetylglucosamine)-, EC 6.3.1.2
   ATP + Undecaprenyl-diphospho-N-acetylmuramoyl--N-acetylglucosamine-L-ala-D-glu-meso-2-6-diaminopimeloyl-D-ala-D-ala + NH3 => H+ + ADP + Phosphate + Undecaprenyl-diphospho-N-acetylmuramoyl-(N-acetylglucosamine)-L-alanyl-D-glutaminyl-meso-2,6-diaminopimeloyl-D-alanyl-D-alanine  (cytosol)
   Genes: kb|g.84.peg.1192

258. Protein biosynthesis
   => Protein biosynthesis  (cytosol)
   Genes: (kb|g.84.peg.1883) and (kb|g.84.peg.1992) and (kb|g.84.peg.1910) and (kb|g.84.peg.1310) and (kb|g.84.peg.1771) and (kb|g.84.peg.508) and (kb|g.84.peg.1705) and (kb|g.84.peg.1692) and (kb|g.84.peg.1983) and (kb|g.84.peg.1399) and (kb|g.84.peg.1950) and (kb|g.84.peg.1624) and (kb|g.84.peg.987) and (kb|g.84.peg.1781) and (kb|g.84.peg.1599) and (kb|g.84.peg.1607) and (kb|g.84.peg.1663) and (kb|g.84.peg.1335) and (kb|g.84.peg.1875) and (kb|g.84.peg.1652) and (kb|g.84.peg.1049) and (kb|g.84.peg.1345) and (kb|g.84.peg.1449) and (kb|g.84.peg.1322) and (kb|g.84.peg.1079) and (kb|g.84.peg.1127) and (kb|g.84.peg.1457) and (kb|g.84.peg.1121) and (kb|g.84.peg.1010) and (kb|g.84.peg.1810) and (kb|g.84.peg.1416) and (kb|g.84.peg.1315) and (kb|g.84.peg.1060) and (kb|g.84.peg.736) and (kb|g.84.peg.725) and (kb|g.84.peg.918) and (kb|g.84.peg.1714) and (kb|g.84.peg.1834) and (kb|g.84.peg.1845) and (kb|g.84.peg.898) and (kb|g.84.peg.1931) and (kb|g.84.peg.1251) and (kb|g.84.peg.1921) and (kb|g.84.peg.1774) and (kb|g.84.peg.1337) and (kb|g.84.peg.1029) and (kb|g.84.peg.1148) and (kb|g.84.peg.1585) and (kb|g.84.peg.1179) and (kb|g.84.peg.1218) and (kb|g.84.peg.1982) and (kb|g.84.peg.1671) and (kb|g.84.peg.1475) and (kb|g.84.peg.1143) and (kb|g.84.peg.1915) and (kb|g.84.peg.1468) and (kb|g.84.peg.1442) and (kb|g.84.peg.1935) and (kb|g.84.peg.1953) and (kb|g.84.peg.1791) and (kb|g.84.peg.1027) and (kb|g.84.peg.1909) and (kb|g.84.peg.325) and (kb|g.84.peg.1312) and (kb|g.84.peg.2165) and (kb|g.84.peg.1411) and (kb|g.84.peg.1243) and (kb|g.84.peg.1887) and (kb|g.84.peg.1729 or kb|g.84.peg.1201) and (kb|g.84.peg.1290) and (kb|g.84.peg.1132) and (kb|g.84.peg.1347)

259. trans-Octodec-2-enoyl-ACP:NAD+ oxidoreductase (A-specific), EC 1.3.1.0
   H+ + NADH + trans-Octodec-2-enoyl-ACP => NAD + Octodecanoyl-ACP  (cytosol)
   Genes: kb|g.84.peg.1491

260. DNA replication
   => DNA replication  (cytosol)
   Genes: (kb|g.84.peg.644) and (kb|g.84.peg.211) and (kb|g.84.peg.1144) and (kb|g.84.peg.157 or kb|g.84.peg.364) and (kb|g.84.peg.852) and (kb|g.84.peg.1832) and (kb|g.84.peg.1165 or kb|g.84.peg.507) and (kb|g.84.peg.1813) and (kb|g.84.peg.817) and (kb|g.84.peg.1682) and (kb|g.84.peg.909) and (kb|g.84.peg.1575) and (kb|g.84.peg.1052) and (kb|g.84.peg.1394) and (kb|g.84.peg.267) and (kb|g.84.peg.438) and (kb|g.84.peg.1848) and (kb|g.84.peg.638) and (kb|g.84.peg.1465) and (kb|g.84.peg.1660) and (kb|g.84.peg.1711) and (kb|g.84.peg.1625)

261. Lysophospholipase L2 (2-acylglycerophosphoglycerol, n-C14:1), EC 3.1.1.5
   H2O + 2-Acyl-sn-glycero-3-phosphoglycerol tetradec-7-enoyl => H+ + Glycerophosphoglycerol + tetradecenoate  (cytosol)
   Genes: kb|g.84.peg.1815

262. D-Mannose-6-phosphate ketol-isomerase, EC 5.3.1.8
   D-mannose-6-phosphate <=> D-fructose-6-phosphate  (cytosol)
   Genes: kb|g.84.peg.1122

263. D-Glucose-6-phosphate ketol-isomerase, EC 5.3.1.9
   D-glucose-6-phosphate <=> D-fructose-6-phosphate  (cytosol)
   Genes: kb|g.84.peg.114

264. ATP:D-fructose 6-phosphotransferase, EC 2.7.1.1, 2.7.1.4
   ATP + D-Fructose <=> ADP + D-fructose-6-phosphate  (cytosol)
   Genes: kb|g.84.peg.340

265. PPTT, EC 2.5.1.-, 2.5.1.33
   Isopentenyldiphosphate + pendp => PPi + all-trans-Hexaprenyl diphosphate  (cytosol)
   Genes: kb|g.84.peg.1776

266. trans-hexaprenyltranstransferase, EC 2.5.1.-, 2.5.1.30
   Isopentenyldiphosphate + all-trans-Hexaprenyl diphosphate => all-trans-Heptaprenyl diphosphate + PPi  (cytosol)
   Genes: kb|g.84.peg.1776

267. rxn12008, EC 2.5.1.-
   Isopentenyldiphosphate + all-trans-Heptaprenyl diphosphate => Farnesylfarnesylgeraniol + PPi  (cytosol)
   Genes: kb|g.84.peg.1776

268. isohexadecanoyl-lipoteichoic acid synthesis (n=24), linked, N-acetylglucosamine substituted, EC 2.7.8.-
   Isohexadecanoyllipoteichoic acid (n=24), linked, unsubstituted + 24 UDP-N-acetylglucosamine <=> 24 UDP + Isohexadecanoyllipoteichoic acid (n=24), linked, N-acetyl-D-glucosamine  (cytosol)
   Genes: kb|g.84.peg.299

269. Salicin 6-phosphate glucohydrolase
   H2O + Salicin-6P => D-glucose-6-phosphate + Saligenin  (cytosol)
   Genes: kb|g.84.peg.874 or kb|g.84.peg.1126 or kb|g.84.peg.250 or kb|g.84.peg.708

270. Arbutin 6-phosphate glucohydrolase, EC 3.2.1.86
   H2O + Arbutin-6P <=> D-glucose-6-phosphate + Quinol  (cytosol)
   Genes: kb|g.84.peg.874 or kb|g.84.peg.1126 or kb|g.84.peg.250 or kb|g.84.peg.708

271. glucosyltransferase III (LPS core synthesis)
   UDP-glucose + glucosyl-galactosyl-glucosyl-inner core oligosaccharide lipid A <=> UDP + glucosyl-glucosyl-galactosyl-glucosyl-inner core oligosaccharide lipid A  (cytosol)
   Genes: kb|g.84.peg.294

272. isotetradecanoyl-lipoteichoic acid synthesis (n=24), unlinked, D-alanine substituted
   24 ATP + 24 D-Alanine + Isotetradecanoyllipoteichoic acid (n=24), linked, unsubstituted => 24 PPi + 24 AMP + Isotetradecanoyllipoteichoic acid (n=24), linked, D-alanine substituted  (cytosol)
   Genes: kb|g.84.peg.2160

273. 6-Phospho-beta-D-glucosyl-(1,4)-D-gluxose glucohydrolase, EC 3.2.1.86
   H2O + cellobiose 6-phoshate => D-Glucose + D-glucose-6-phosphate  (cytosol)
   Genes: kb|g.84.peg.874 or kb|g.84.peg.1126 or kb|g.84.peg.250 or kb|g.84.peg.708

274. hydrogen peroxide reductase (thioredoxin), EC 1.11.1.-
   trdrd + H2O2 => 2 H2O + trdox  (cytosol)
   Genes: kb|g.84.peg.1999 or kb|g.84.peg.451

275. RNA transcription
   => RNA transcription  (cytosol)
   Genes: (kb|g.84.peg.1469) and (kb|g.84.peg.1770) and (kb|g.84.peg.951) and (kb|g.84.peg.636) and (kb|g.84.peg.1260) and (kb|g.84.peg.1309) and (kb|g.84.peg.375) and (kb|g.84.peg.1589) and (kb|g.84.peg.1940) and (kb|g.84.peg.1723) and (kb|g.84.peg.1472)

276. 12-methyl-trans-tridec-2-enoyl-ACP:NAD+ oxidoreductase (A-specific), EC 1.3.1.0
   H+ + NADH + 12-methyl-trans-tridec-2-enoyl-ACP => NAD + 12-methyl-tridecanoyl-ACP  (cytosol)
   Genes: kb|g.84.peg.1491

277. 12-methyl-tridecanoyl-ACP:malonyl-[acyl-carrier-protein] C-acyltransferase (decarboxylating), EC 2.3.1.0
   H+ + Malonyl-acyl-carrierprotein- + 12-methyl-tridecanoyl-ACP => CO2 + ACP + 14-methyl-3-oxo-pentadecanoyl-ACP  (cytosol)
   Genes: (kb|g.84.peg.1158 or kb|g.84.peg.1369) and (kb|g.84.peg.1895)

278. 14-methyl-3-oxo-pentadecanoyl-ACP:NADP+ oxidoreductase, EC 1.1.1.0
   H+ + NADPH + 14-methyl-3-oxo-pentadecanoyl-ACP <=> NADP + 14-methyl-3-hydroxy-pentadecanoyl-ACP  (cytosol)
   Genes: kb|g.84.peg.1331 or kb|g.84.peg.302 or kb|g.84.peg.1899

279. citrate hydro-lyase, EC 4.2.1.3
   Citrate <=> Isocitrate  (cytosol)
   Genes: kb|g.84.peg.59

280. Isomaltose 6-alpha-D-glucanohydrolase, EC 3.2.1.10
   H2O + Brachiose => 2 D-Glucose  (cytosol)
   Genes: kb|g.84.peg.1477

281. isopentadecanoyl-lipoteichoic acid synthesis (n=24), unlinked, D-alanine substituted
   24 ATP + 24 D-Alanine + Isopentadecanoyllipoteichoic acid (n=24), linked, unsubstituted => 24 PPi + 24 AMP + Isopentadecanoyllipoteichoic acid (n=24), linked, D-alanine substituted  (cytosol)
   Genes: kb|g.84.peg.2160

282. L-Lactate dehydrogenase (ubiquinone), EC 1.1.2.3
   L-Lactate + Ubiquinone-8 => Pyruvate + Ubiquinol-8  (cytosol)
   Genes: kb|g.84.peg.1206 or kb|g.84.peg.1506

283. palmitoyl-lipoteichoic acid synthesis (n=24), unlinked, D-alanine substituted
   24 ATP + 24 D-Alanine + Palmitoyllipoteichoic acid (n=24), linked, unsubstituted => 24 PPi + 24 AMP + Palmitoyllipoteichoic acid (n=24), linked, D-alanine substituted  (cytosol)
   Genes: kb|g.84.peg.2160

284. 4-methyl-trans-pent-2-enoyl-ACP:NAD+ oxidoreductase (A-specific), EC 1.3.1.0
   H+ + NADH + 4-methyl-trans-pent-2-enoyl-ACP => NAD + 4-methyl-pentanoyl-ACP  (cytosol)
   Genes: kb|g.84.peg.1491

285. 4-methyl-pentanoyl-ACP:malonyl-[acyl-carrier-protein] C-acyltransferase (decarboxylating), EC 2.3.1.0
   H+ + Malonyl-acyl-carrierprotein- + 4-methyl-pentanoyl-ACP => CO2 + ACP + 6-methyl-3-oxo-heptanoyl-ACP  (cytosol)
   Genes: (kb|g.84.peg.1158 or kb|g.84.peg.1369) and (kb|g.84.peg.1895)

286. 6-methyl-3-oxo-heptanoyl-ACP:NADP+ oxidoreductase, EC 1.1.1.0
   H+ + NADPH + 6-methyl-3-oxo-heptanoyl-ACP <=> NADP + 6-methyl-3-hydroxy-heptanoyl-ACP  (cytosol)
   Genes: kb|g.84.peg.1331 or kb|g.84.peg.302 or kb|g.84.peg.1899

287. 6-methyl-trans-hept-2-enoyl-ACP:NAD+ oxidoreductase (A-specific), EC 1.3.1.0
   H+ + NADH + 6-methyl-trans-hept-2-enoyl-ACP => NAD + 6-methyl-heptanoyl-ACP  (cytosol)
   Genes: kb|g.84.peg.1491

288. 6-methyl-heptanoyl-ACP:malonyl-[acyl-carrier-protein] C-acyltransferase (decarboxylating), EC 2.3.1.0
   H+ + Malonyl-acyl-carrierprotein- + 6-methyl-heptanoyl-ACP => CO2 + ACP + 8-methyl-3-oxo-nonanoyl-ACP  (cytosol)
   Genes: (kb|g.84.peg.1158 or kb|g.84.peg.1369) and (kb|g.84.peg.1895)

289. 8-methyl-3-oxo-nonanoyl-ACP:NADP+ oxidoreductase, EC 1.1.1.0
   H+ + NADPH + 8-methyl-3-oxo-nonanoyl-ACP <=> NADP + 8-methyl-3-hydroxy-nonanoyl-ACP  (cytosol)
   Genes: kb|g.84.peg.1331 or kb|g.84.peg.302 or kb|g.84.peg.1899

290. guanylate kinase (GMP:dATP)
   dATP + GMP <=> GDP + dADP  (cytosol)
   Genes: kb|g.84.peg.1993 or kb|g.84.peg.748

291. palmitoyl-lipoteichoic acid synthesis (n=24), linked, N-acetylglucosamine substituted, EC 2.7.8.-
   24 UDP-N-acetylglucosamine + Palmitoyllipoteichoic acid (n=24), linked, unsubstituted <=> 24 UDP + Palmitoyllipoteichoic acid (n=24), linked, N-acetyl-D-glucosamine  (cytosol)
   Genes: kb|g.84.peg.299

292. adenylate kinase (Inorganic triphosphate)
   H+ + AMP + Triphosphate <=> PPi + ADP  (cytosol)
   Genes: kb|g.84.peg.1404

293. isotetradecanoyl-lipoteichoic acid synthesis (n=24), linked, N-acetylglucosamine substituted, EC 2.7.8.-
   24 UDP-N-acetylglucosamine + Isotetradecanoyllipoteichoic acid (n=24), linked, unsubstituted <=> 24 UDP + Isotetradecanoyllipoteichoic acid (n=24), linked, N-acetyl-D-glucosamine  (cytosol)
   Genes: kb|g.84.peg.299

294. Lysophospholipase L2 (2-acylglycerophosphotidate, n-C14:1), EC 3.1.1.5
   H2O + 2-tetradec-7-enoyl-sn-glycerol 3-phosphate => H+ + Glycerol-3-phosphate + tetradecenoate  (cytosol)
   Genes: kb|g.84.peg.1815

295. Undecaprenyl-diphospho-N-acetylmuramoyl-(N-acetylglucosamine)-, EC 6.3.1.2
   ATP + NH3 + Undecaprenyl-diphospho-N-acetylmuramoyl-(N-acetylglucosamine)-L-alanyl-D-glutamyl-L-lysyl-D-alanyl-D-alanine => H+ + ADP + Phosphate + Undecaprenyl-diphospho-N-acetylmuramoyl-(N-acetylglucosamine)-L-alanyl-D-glutaminyl-L-lysyl-D-alanyl-D-alanine  (cytosol)
   Genes: kb|g.84.peg.1192

296. aminopeptidase
   H2O + gly-pro-L => H+ + Glycine + L-Proline  (cytosol)
   Genes: ((kb|g.84.peg.1410)) or ((kb|g.84.peg.201))

297. aminopeptidase, EC 3.4.13.18
   H2O + Ala-Leu => L-Alanine + L-Leucine  (cytosol)
   Genes: ((kb|g.84.peg.1410)) or ((kb|g.84.peg.201))

298. 8-methyl-trans-non-2-enoyl-ACP:NAD+ oxidoreductase (A-specific), EC 1.3.1.0
   H+ + NADH + 8-methyl-trans-non-2-enoyl-ACP => NAD + 8-methyl-nonanoyl-ACP  (cytosol)
   Genes: kb|g.84.peg.1491

299. 8-methyl-nonanoyl-ACP:malonyl-[acyl-carrier-protein] C-acyltransferase (decarboxylating), EC 2.3.1.0
   H+ + Malonyl-acyl-carrierprotein- + 8-methyl-nonanoyl-ACP => CO2 + ACP + 10-methyl-3-oxo-undecanoyl-ACP  (cytosol)
   Genes: (kb|g.84.peg.1158 or kb|g.84.peg.1369) and (kb|g.84.peg.1895)

300. 10-methyl-3-oxo-undecanoyl-ACP:NADP+ oxidoreductase, EC 1.1.1.0
   H+ + NADPH + 10-methyl-3-oxo-undecanoyl-ACP <=> NADP + 10-methyl-3-hydroxy-undecanoyl-ACP  (cytosol)
   Genes: kb|g.84.peg.1331 or kb|g.84.peg.302 or kb|g.84.peg.1899

301. myristoyl-lipoteichoic acid synthesis (n=24), unlinked, D-alanine substituted
   24 ATP + 24 D-Alanine + Myristoyllipoteichoic acid (n=24), linked, unsubstituted => 24 PPi + 2 H+ + 24 AMP + Myristoyllipoteichoic acid (n=24), linked, D-alanine substituted  (cytosol)
   Genes: kb|g.84.peg.2160

302. anteisopentadecanoyl-lipoteichoic acid synthesis (n=24), linked, N-acetylglucosamine substituted, EC 2.7.8.-
   24 UDP-N-acetylglucosamine + Anteisopentadecanoyllipoteichoic acid (n=24), linked, unsubstituted <=> 24 UDP + Anteisopentadecanoyllipoteichoic acid (n=24), linked, N-acetyl-D-glucosamine  (cytosol)
   Genes: kb|g.84.peg.299

303. fumarate reductase, EC 1.3.99.1
   Fumarate + 2-Demethylmenaquinol 8 <=> Succinate + 2-Demethylmenaquinone 8  (cytosol)
   Genes: kb|g.84.peg.1183

304. fumarate reductase, EC 1.3.99.1
   Fumarate + Menaquinol 8 <=> Succinate + Menaquinone 8  (cytosol)
   Genes: kb|g.84.peg.1183

305. L-Lactate dehydrogenase (menaquinone), EC 1.1.2.3
   Menaquinone 8 + L-Lactate => Menaquinol 8 + Pyruvate  (cytosol)
   Genes: kb|g.84.peg.1206 or kb|g.84.peg.1506

306. dihydroorotic acid (menaquinone-8), EC 1.3.3.1
   Menaquinone 8 + S-Dihydroorotate => Menaquinol 8 + Orotate  (cytosol)
   Genes: kb|g.84.peg.1050

307. S-adenosylmethione:2-demethylmenaquinone methyltransferase
   S-Adenosyl-L-methionine + 2-Demethylmenaquinone 8 => H+ + Menaquinone 8 + S-Adenosyl-homocysteine  (cytosol)
   Genes: unknown gene

308. Methyltransferase, EC 2.1.1.-
   H+ + 5-Methyltetrahydropteroyltri-L-glutamate + S-Adenosyl-homocysteine <=> Tetrahydropteroyltri-L-glutamate + S-Adenosyl-L-methionine  (cytosol)
   Genes: kb|g.84.peg.531

309. Spermidine synthase
   Putrescine + S-Adenosyl-L-methionine => CO2 + Spermidine + 5-Methylthioadenosine  (cytosol)
   Genes: unknown gene

310. S-Adenosyl-L-methionine hydrolase, EC 3.3.1.2
   H+ + L-Homoserine + 5-Methylthioadenosine => H2O + S-Adenosyl-L-methionine  (cytosol)
   Genes: unknown gene

311. Acetamide amidohydrolase, EC 3.5.1.4
   H2O + Acetamide => Acetate + NH3  (cytosol)
   Genes: kb|g.84.peg.486

312. 14-methyl-trans-pentadec-2-enoyl-ACP:NAD+ oxidoreductase (A-specific), EC 1.3.1.0
   H+ + NADH + 14-methyl-trans-pentadec-2-enoyl-ACP => NAD + 14-methyl-pentadecanoyl-ACP  (cytosol)
   Genes: kb|g.84.peg.1491

313. anteisopentadecanoyl-lipoteichoic acid synthesis (n=24), unlinked, D-alanine substituted
   H+ + 24 ATP + 24 D-Alanine + Anteisopentadecanoyllipoteichoic acid (n=24), linked, unsubstituted => 24 PPi + 24 AMP + Anteisopentadecanoyllipoteichoic acid (n=24), linked, D-alanine substituted  (cytosol)
   Genes: kb|g.84.peg.2160

314. isopentadecanoyl-lipoteichoic acid synthesis (n=24), linked, N-acetylglucosamine substituted, EC 2.7.8.-
   24 UDP-N-acetylglucosamine + Isopentadecanoyllipoteichoic acid (n=24), linked, unsubstituted <=> 24 UDP + Isopentadecanoyllipoteichoic acid (n=24), linked, N-acetyl-D-glucosamine  (cytosol)
   Genes: kb|g.84.peg.299

315. Maltodextrin glucosidase (dextrin)
   5 H2O + Dextrin => 6 D-Glucose  (cytosol)
   Genes: kb|g.84.peg.1477

316. rxn04132
   H2O + 5-Hydroxyisourate => CO2 + (R)-Allantoin  (cytosol)
   Genes: unknown gene

317. rxn04133
   H2O + 5-Hydroxyisourate => CO2 + Allantoin  (cytosol)
   Genes: unknown gene

318. Ethanolamine:oxygen oxidoreductase (deaminating), EC 1.4.3.8
   NH3 + H2O2 + Glycolaldehyde => H2O + Aminoethanol + O2  (cytosol)
   Genes: unknown gene

319. isochorismate:2-oxoglutarate:cyclodienyltransferase(decarboxylating,, EC 2.5.1.64, 4.1.1.71, 4.1.3.-
   H+ + 2-Oxoglutarate + Isochorismate => CO2 + Pyruvate + SHCHC  (cytosol)
   Genes: unknown gene

320. L-Arginine,NADPH:oxygen oxidoreductase (nitric-oxide-forming), EC 1.14.13.39
   H+ + 2 H2O + NADP + 2 Citrulline + 2 NO => 2 L-Arginine + NADPH + 3 O2  (cytosol)
   Genes: unknown gene

321. 2-octaprenyl-6-methoxyphenol hydroxylase
   O2 + 2-Octaprenyl-6-methoxyphenol => H2O + 2-Octaprenyl-6-methoxy-1,4-benzoquinone  (cytosol)
   Genes: unknown gene

322. O-Succinylbenzoyl-CoA 1,4-dihydroxy-2-naphthoate-lyase, EC 4.1.3.36
   Succinylbenzoyl-CoA => CoA + 1-4-Dihydroxy-2-naphthoate  (cytosol)
   Genes: unknown gene

323. TECA4S
   H2O + 30 UDP-N-acetyl-D-galactosamine + 30 UDP-glucose => 30 UMP + 30 UDP + tcam  (cytosol)
   Genes: unknown gene

324. 2-Aminobenzoate carboxy-lyase, EC 4.1.1.24
   H+ + Anthranilate => CO2 + Aniline  (cytosol)
   Genes: unknown gene

325. 4-Aminobenzoate carboxy-lyase, EC 4.1.1.24
   CO2 + Aniline => H+ + ABEE  (cytosol)
   Genes: unknown gene

326. 2-octaprenylphenol hydroxylase
   O2 + 2 2-Octaprenylphenol => 2 2-Octaprenyl-6-hydroxyphenol  (cytosol)
   Genes: unknown gene

327. 4-amino-2-methyl-5-phosphomethylpyrimidine synthetase
   H2O + NAD + AIR => 4 H+ + NADH + 2 Formate + 4-Amino-5-phosphomethyl-2-methylpyrimidine  (cytosol)
   Genes: unknown gene

328. hydroxymethylpyrimidine kinase (CTP)
   CDP + 4-Amino-5-phosphomethyl-2-methylpyrimidine => CTP + Toxopyrimidine  (cytosol)
   Genes: unknown gene

329. isoheptadecanoyl-UDP-glucosyltransferase (monoglucosyl)
   UDP-glucose + 1,2-Diisoheptadecanoyl-sn-glycerol => UDP + Monoglucosyl-1,2 diisoheptadecanoylglycerol  (cytosol)
   Genes: unknown gene

330. isoheptadecanoyl-UDP-glucosyltransferase (diglucosyl)
   UDP-glucose + Monoglucosyl-1,2 diisoheptadecanoylglycerol => UDP + Diglucosyl-1,2 diisoheptadecanoylglycerol  (cytosol)
   Genes: unknown gene

331. isoheptadecanoyl-lipoteichoic acid synthesis (n=24), linked, unsubstituted, EC 2.7.8.12
   24 CDPglycerol + Diglucosyl-1,2 diisoheptadecanoylglycerol => 24 CMP + Isoheptadecanoyllipoteichoic acid (n=24), linked, unsubstituted  (cytosol)
   Genes: unknown gene

332. isoheptadecanoyl-lipoteichoic acid synthesis (n=24), unlinked, D-alanine substituted
   24 ATP + 24 D-Alanine + Isoheptadecanoyllipoteichoic acid (n=24), linked, unsubstituted => 24 PPi + 24 AMP + Isoheptadecanoyllipoteichoic acid (n=24), linked, D-alanine substituted  (cytosol)
   Genes: kb|g.84.peg.2160

333. isoheptadecanoyl-lipoteichoic acid synthesis (n=24), linked, N-acetylglucosamine substituted, EC 2.7.8.-
   24 UDP-N-acetylglucosamine + Isoheptadecanoyllipoteichoic acid (n=24), linked, unsubstituted <=> 24 UDP + Isoheptadecanoyllipoteichoic acid (n=24), linked, N-acetyl-D-glucosamine  (cytosol)
   Genes: kb|g.84.peg.299

334. isoheptadecanoyl-lipoteichoic acid synthesis (n=24), linked, glucose substituted, EC 2.4.1.52
   Isoheptadecanoyllipoteichoic acid (n=24), linked, unsubstituted + 24 UDP-glucose => 24 UDP + Isoheptadecanoyllipoteichoic acid (n=24), linked, glucose substituted  (cytosol)
   Genes: unknown gene

335. CDP-glycerol:poly(glycerophosphate) glycerophosphotransferase, EC 2.7.8.12
   N-Acetyl-beta-D-mannosaminyl-1,4-N-acetyl-D- glucosaminyldiphosphoundecaprenol + 45 CDPglycerol => 45 CMP + Prenol-45n teichoic acid  (cytosol)
   Genes: unknown gene

336. D-alanine-poly(phosphoribitol) ligase, EC 6.1.1.13
   45 ATP + 45 D-Alanine + Prenol-45n teichoic acid => 45 PPi + 45 AMP + Prenol-45n teichoic acid-alanine substituted  (cytosol)
   Genes: (kb|g.84.peg.2160) and (kb|g.84.peg.2180) and (kb|g.84.peg.2150) and (kb|g.84.peg.2105)

337. Teichoic acid (D-alanine substituted) export, EC 3.6.3.40
   Peptidoglycan polymer (n-1 subunits) + Prenol-45n teichoic acid-alanine substituted => Undecaprenylphosphate + glycerol teichoic acid (n=45), linked, D-ala substituted  (cytosol)
   Genes: unknown gene

338. Poly(glycerol-phosphate) alpha-glucosyltransferase, EC 2.4.1.52
   Prenol-45n teichoic acid + 45 UDP-glucose => 45 UDP + Prenol-45n teichoic acid-glucose substituted  (cytosol)
   Genes: unknown gene

339. Teichoic acid (glucose substituted) export, EC 3.6.3.40
   Peptidoglycan polymer (n-1 subunits) + Prenol-45n teichoic acid-glucose substituted => Undecaprenylphosphate + glycerol teichoic acid (n=45), linked, glucose substituted  (cytosol)
   Genes: unknown gene

340. Teichoic acid (unsubstituted) export, EC 3.6.3.40
   Peptidoglycan polymer (n-1 subunits) + Prenol-45n teichoic acid => Undecaprenylphosphate + glycerol teichoic acid (n=45), linked, unsubstituted  (cytosol)
   Genes: unknown gene

341. anteisoheptadecanoyl-UDP-glucosyltransferase (monoglucosyl)
   UDP-glucose + 1,2-Dianteisoheptadecanoyl-sn-glycerol => UDP + Monoglucosyl-1,2 dianteisoheptadecanoylglycerol  (cytosol)
   Genes: unknown gene

342. anteisoheptadecanoyl-UDP-glucosyltransferase (diglucosyl)
   UDP-glucose + Monoglucosyl-1,2 dianteisoheptadecanoylglycerol => UDP + Diglucosyl-1,2 dianteisoheptadecanoylglycerol  (cytosol)
   Genes: unknown gene

343. anteisoheptadecanoyl-lipoteichoic acid synthesis (n=24), linked, unsubstituted, EC 2.7.8.12
   24 CDPglycerol + Diglucosyl-1,2 dianteisoheptadecanoylglycerol => 24 CMP + Anteisoheptadecanoyllipoteichoic acid (n=24), linked, unsubstituted  (cytosol)
   Genes: unknown gene

344. anteisoheptadecanoyl-lipoteichoic acid synthesis (n=24), unlinked, D-alanine substituted
   24 ATP + 24 D-Alanine + Anteisoheptadecanoyllipoteichoic acid (n=24), linked, unsubstituted => 24 PPi + 24 AMP + Anteisoheptadecanoyllipoteichoic acid (n=24), linked, D-alanine substituted  (cytosol)
   Genes: kb|g.84.peg.2160

345. anteisoheptadecanoyl-lipoteichoic acid synthesis (n=24), linked, N-acetylglucosamine substituted, EC 2.7.8.-
   Anteisoheptadecanoyllipoteichoic acid (n=24), linked, unsubstituted + 24 UDP-N-acetylglucosamine <=> 24 UDP + Anteisoheptadecanoyllipoteichoic acid (n=24), linked, N-acetyl-D-glucosamine  (cytosol)
   Genes: kb|g.84.peg.299

346. anteisoheptadecanoyl-lipoteichoic acid synthesis (n=24), linked, glucose substituted, EC 2.4.1.52
   Anteisoheptadecanoyllipoteichoic acid (n=24), linked, unsubstituted + 24 UDP-glucose => 24 UDP + Anteisoheptadecanoyllipoteichoic acid (n=24), linked, glucose substituted  (cytosol)
   Genes: unknown gene

347. stearoyl-UDP-glucosyltransferase (monoglucosyl)
   UDP-glucose + 1,2-Diacyl-sn-glycerol dioctadecanoyl => UDP + Monoglucosyl-1,2 distearoylglycerol  (cytosol)
   Genes: unknown gene

348. stearoyl-UDP-glucosyltransferase (diglucosyl)
   UDP-glucose + Monoglucosyl-1,2 distearoylglycerol => UDP + Diglucosyl-1,2 distearoylglycerol  (cytosol)
   Genes: unknown gene

349. stearoyl-lipoteichoic acid synthesis (n=24), linked, unsubstituted, EC 2.7.8.12
   24 CDPglycerol + Diglucosyl-1,2 distearoylglycerol => Stearoyllipoteichoic acid (n=24), linked, unsubstituted + 24 CMP  (cytosol)
   Genes: unknown gene

350. stearoyl-lipoteichoic acid synthesis (n=24), unlinked, D-alanine substituted
   24 ATP + Stearoyllipoteichoic acid (n=24), linked, unsubstituted + 24 D-Alanine => 24 PPi + Stearoyllipoteichoic acid (n=24), linked, D-alanine substituted + 24 AMP  (cytosol)
   Genes: kb|g.84.peg.2160

351. stearoyl-lipoteichoic acid synthesis (n=24), linked, N-acetylglucosamine substituted, EC 2.7.8.-
   Stearoyllipoteichoic acid (n=24), linked, unsubstituted + 24 UDP-N-acetylglucosamine <=> 24 UDP + Stearoyllipoteichoic acid (n=24), linked, N-acetyl-D-glucosamine  (cytosol)
   Genes: kb|g.84.peg.299

352. stearoyl-lipoteichoic acid synthesis (n=24), linked, glucose substituted, EC 2.4.1.52
   Stearoyllipoteichoic acid (n=24), linked, unsubstituted + 24 UDP-glucose => 24 UDP + Stearoyllipoteichoic acid (n=24), linked, glucose substituted  (cytosol)
   Genes: unknown gene

353. Hydrogen sulfide oxidation
   H2S + 2 O2 => 2 H+ + Sulfate  (cytosol)
   Genes: unknown gene

354. Nitrogen:(NAD) oxidoreductase (N2O-forming), EC 1.7.99.6
   H2O + NAD + N2 => NADH + Nitrous oxide  (cytosol)
   Genes: unknown gene

355. glycogen synthase (ADPGlc), EC 2.4.1.21
   ADPglucose + glycogen(n-1) <=> ADP + Glycogen  (cytosol)
   Genes: kb|g.84.peg.778

356. cpd00155 phosphorylase
   H+ + Phosphate + Glycogen <=> Glucose-1-phosphate + glycogen(n-1)  (cytosol)
   Genes: kb|g.84.peg.695